L-lyxose degradation in an organism or community that the file does not name
Subsystem of output_orthofinder_from_IAI1 (PaulineGHG/aucomana), a genome-scale metabolic model of an organism or community that the file does not name. It holds 3 reactions and 6 genes.

reaction | equation | compartment | EC | gene rule | PMID
LYXK-RXN: L-xylulose kinase | L-xylulose + ATP → H+ + L-xylulose 5-phosphate + ADP | cytosol | - | UTI89_C4124 | -
LXULRU5P-RXN: L-xylulose 5-phosphate 3-epimerase | L-xylulose 5-phosphate → L-ribulose 5-phosphate | cytosol | - | (UTI89_C4126) or (UTI89_C4797) | -
RIBULPEPIM-RXN: L-ribulose 5-phosphate 4-epimerase | L-ribulose 5-phosphate ⇌ D-xylulose 5-phosphate | cytosol | - | (UTI89_C0066) or (UTI89_C4127) or (UTI89_C4798) | -

Genes: UTI89_C4126, UTI89_C4797, UTI89_C4124, UTI89_C0066, UTI89_C4127, UTI89_C4798